One subsystem of iCTH659 (maranasgroup/iCTH669), a genome-scale metabolic model of an organism or community that the file does not name: 8 reactions and 15 genes.
The model file names no subsystems; reactions are grouped by the subsystem or pathway that their identifiers have in BiGG, VMH, KEGG or MetaCyc, so a group may be only a fragment of its pathway.

1. H2O transport via diffusion
   H2O_e [extracellular space] <-> H2O_c [cytosol]

2. ATPase, EC 3.6.1.3, 3.6.1.5, 3.6.1.8, 3.6.1.15, 7.1.2.2
   ATP_c [cytosol] + H2O_c [cytosol] + H plus c [cytosol] -> ADP_c [cytosol] + 2 H plus e [extracellular space] + Phosphate_c [cytosol]
   Genes: GenBank_ATP_synthase_F1,_alpha_subunit_Clo1313_0193 or GenBank_ATP_synthase_F1,_beta_subunit_Clo1313_0195 or GenBank_H+transporting_two__sector_ATPase_alpha/beta_subunit_central_region_Clo1313_2940 or GenBank_V__type_ATPase_116_kDa_subunit_Clo1313_2935 or GenBank_H+transporting_two__sector_ATPase_E_subunit_Clo1313_2937 or GenBank_H+transporting_two__sector_ATPase_alpha/beta_subunit_central_region_Clo1313_2941 or GenBank_non__canonical_purine_NTP_pyrophosphatase,_rdgB/HAM1_family_Clo1313_2044 or GenBank_hypothetical_protein_Clo1313_2934 or GenBank_ATPase_associated_with_various_cellular_activities_AAA_3_Clo1313_1159 or GenBank_GTP__binding_protein_YchF_Clo1313_1342 or GenBank_ATPase_associated_with_various_cellular_activities_AAA_3_Clo1313_1076 or GenBank_AAA_ATPase_central_domain_protein_Clo1313_2950 or GenBank_ATPase_associated_with_various_cellular_activities_AAA_3_Clo1313_1976

3. Citrate reversible transport via abc system
   ATP_c [cytosol] + Citrate_c [extracellular space] + H2O_c [cytosol] <-> ADP_c [cytosol] + Citrate_c [cytosol] + H plus c [cytosol] + Phosphate_c [cytosol]
   Genes: GenBank_Citrate_transporter_Clo1313_0682

4. CO2 transporter via diffusion
   CO2_e [extracellular space] <-> CO2_c [cytosol]

5. Isobutyl alcohol transport extracellular
   Isobutyl alcohol c [cytosol] <-> Isobutyl alcohol e [extracellular space]

6. Xylitol transport via passive diffusion
   Xylitol_e [extracellular space] <-> Xylitol_c [cytosol]

7. Ethanol transport via diffusion
   Ethanol_c [cytosol] <-> Ethanol_e [extracellular space]

8. sodium/calcium antiport
   Ca2 plus e [extracellular space] + Na plus c [cytosol] <-> Ca2 plus c [cytosol] + Na plus e [extracellular space]
   Genes: GenBank_sodium/calcium_exchanger_membrane_region_Clo1313_0724

Subsystem: Transport, extracellular